Exchange and demand reactions in an organism or community that the file does not name
Subsystem of Sediminibacterium (asaldivar93/cobra), a genome-scale metabolic model of an organism or community that the file does not name. It holds 108 reactions.

Boundary reactions, periplasm, both ways: H2O; CPD-17931.
Boundary reactions, cytosol, both ways: H2O; Acyl carrier protein; 5 Methyltetrahydropteroyltri L glutamate; Tetrahydropteroyltri L glutamate; Guanine34-in-tRNAs; S-Adenosyl-4-methylthio-2-oxobutanoate; Hpr-pi-phospho-L-histidines; Unsulfurated-Sulfur-Acceptors; a; LysW-C-Terminal-L-Glutamate; Cysteine-Desulfurase-L-cysteine; D-alanine-carrier-protein; Oxidized thioredoxin; Sulfur-Carrier-Proteins-ThiI; Thi-S; Fe4S4(+); (S)-2-Hydroxyglutarate.
Boundary reactions, periplasm, leaves the system: Sodium; Acyl carrier protein; Di trans poly cis Undecaprenyl diphosphate.
Boundary reactions, cytosol, leaves the system: Thymidine 5'-(trihydrogen diphosphate), P'-(6-deoxy-beta-L-mannopyranosyl) ester; Formamide; entidad molecular; 2-Acetamido-2-deoxy-D-glucose; 2,4,5,6-pyrimidinetetrol; Ethanolamine; Alcohol; (2R)-(-)-2-hydroxypropylamine; Inorganic triphosphate; Cysteine-Desulfurase-L-cysteine; Glycolaldehyde; Fe4S4(2+); Hydrogen peroxide; Hpr-Histidine; Diphosphate; Phosphate; Nicotinamide adenine dinucleotide; Nicotinamide adenine dinucleotide phosphate; (+)-dethiobiotin.
Boundary reactions, extracellular, leaves the system: L-ALPHA-ALANINE; ARG; ASN; L-ASPARTATE; CYS; GLT; GLN; HIS; GLY; ILE; LEU; LYS; PHE; PRO; SER; THR; TRP; TYR; VAL; RIBOSE-5P; FRUCTOSE-16-DIPHOSPHATE; FRUCTOSE-6P; GAP; CPD-2961; 2-KETO-3-DEOXY-6-P-GLUCONATE; G3P; PHOSPHO-ENOL-PYRUVATE; PYRUVATE; ACETYL-COA; SUC; MAL; FUM; CIT; GLYCERATE; PPI; THIAMINE-PYROPHOSPHATE; RIBOFLAVIN; ADENOSYLCOBALAMIN; Ubiquinols; CO-A; FMN; 10-FORMYL-THF; FAD; GLUTATHIONE; 2-OCTAPRENYLPHENOL; METHYLENE-THF; PYRIDOXAL_PHOSPHATE; S-ADENOSYLMETHIONINE; THF; Menaquinols; PROTOHEME; GDP-MANNOSE; Glycogens; SUCROSE; NITROGEN-MOLECULE; HYDROGEN-MOLECULE; ETOH; PROPIONATE; PROPANE-1-2-DIOL; CPD-10353; BUTANEDIOL; FORMATE; CARBON-DIOXIDE; ACET; CARBON-MONOXIDE; PUTRESCINE; Poly-Hydroxybutyrate.